Cyanoamino acid metabolism - Lactobacillus acidophilus NCFM
KEGG pathway lac00460
Organism: Lactobacillus acidophilus NCFM (Prokaryotes > Bacteria > Bacilli > Lactobacillus)
Genes are placed on KEGG's reference pathway by orthology. The organism may not use every step.
Class: Metabolism > Metabolism of other amino acids

[Reactions]
* L-Aspartate => L-Asparagine. ATP + L-Aspartate + Ammonia <=> AMP + Diphosphate + L-Asparagine (R00483, EC 6.3.1.1). Catalysed by aspartate--ammonia ligase: asnA (LBA1896).
* L-Asparagine => L-Aspartate. L-Asparagine + H2O <=> L-Aspartate + Ammonia (R00485, EC 3.5.1.1). Catalysed by L-asparaginase: ansA (LBA1687).
* Glycine <=> L-Serine. 5,10-Methylenetetrahydrofolate + Glycine + H2O <=> Tetrahydrofolate + L-Serine (R00945, EC 2.1.2.1). Catalysed by glycine hydroxymethyltransferase: glyA (LBA0261).
